A KEGG organism pathway
Organism: Salmonella enterica subsp. enterica serovar Paratyphi C (Prokaryotes > Bacteria > Enterobacteria > Salmonella)
The steps and any description are KEGG's general ones. This genome's genes are matched to them by orthology.

Reactions:
- 5-Fluoromuconolactone => 2-Maleylacetate. 5-Fluoromuconolactone + H2O <=> 2-Maleylacetate + Hydrofluoric acid (R08120, EC 3.1.1.45). Catalysed by carboxymethylenebutenolidase: ysgA (SPC_4075).
- 4-Fluoromuconolactone => 2-Maleylacetate. 4-Fluoromuconolactone + H2O <=> 2-Maleylacetate + Hydrofluoric acid (R08121, EC 3.1.1.45). Catalysed by carboxymethylenebutenolidase: ysgA.

This pathway is Fluorobenzoate degradation - Salmonella enterica subsp. enterica serovar Paratyphi C.
KEGG pathway sei00364
Class: Metabolism > Xenobiotics biodegradation and metabolism
